EMBL GEMs Prevotella baroniae DSM 16972 JCM 13447: Nucleotide Salvage Pathway
Organism: Prevotella baroniae DSM 16972 JCM 13447
94 reactions and 40 genes.
The model file names no subsystems; reactions are grouped by the subsystem or pathway that their identifiers have in BiGG, VMH, KEGG or MetaCyc, so a group may be only a fragment of its pathway.

1. 2',3'-cyclic-nucleotide phosphodiesterase (CMP) (periplasm) (23PDE4pp), EC 3.1.4.16
   2',3'-Cyclic CMP + H2O => 3'-cmp + H+  (periplasm)
   Genes: WP_027444522.1

2. 3'-nucleotidase (CMP) (periplasm) (3NTD4pp), EC 3.1.3.6
   3'-cmp + H2O => Cytidine + Phosphate  (periplasm)
   Genes: WP_027444522.1

3. 2',3'-cyclic-nucleotide phosphodiesterase (AMP) (periplasm) (23PDE7pp), EC 3.1.4.16
   2',3'-Cyclic AMP + H2O => 3'-AMP + H+  (periplasm)
   Genes: WP_027444522.1

4. 3'-nucleotidase (AMP) (periplasm) (3NTD7pp), EC 3.1.3.6
   3'-AMP + H2O => Adenosine + Phosphate  (periplasm)
   Genes: WP_027444522.1

5. 2',3'-cyclic-nucleotide phosphodiesterase (GMP) (periplasm) (23PDE9pp), EC 3.1.4.16
   2',3'-Cyclic GMP + H2O => 3'-GMP + H+  (periplasm)
   Genes: WP_027444522.1

6. 3'-nucleotidase (GMP) (periplasm) (3NTD9pp), EC 3.1.3.6
   3'-GMP + H2O => Guanosine + Phosphate  (periplasm)
   Genes: WP_027444522.1

7. Adenylate kinase (ADK1), EC 2.7.4.3
   AMP + ATP <=> 2 ADP  (cytosol)
   Genes: WP_025881487.1

8. Adentylate kinase (GTP) (ADK3), EC 2.7.4.4
   AMP + GTP <=> ADP + GDP  (cytosol)
   Genes: WP_021589964.1 or WP_025881487.1

9. Ap4A synthetase (AP4AS), EC 2.7.7
   2 ATP + H+ => P1,P4-Bis(5'-adenosyl) tetraphosphate + Diphosphate  (cytosol)
   Genes: WP_027444536.1

10. Ap4A hydrolase (AP4AH), EC 3.6.1.41
   P1,P4-Bis(5'-adenosyl) tetraphosphate + H2O => 2 ADP + 2 H+  (cytosol)

11. ATP amine hydrolysis (spontaneous) (ATPHs), EC 3.5.4.18
   ATP + H+ + H2O => ITP + Ammonium  (cytosol)
   Genes: none (spontaneous)

12. Adentylate kinase (ITP) (ADK4)
   AMP + ITP <=> ADP + IDP  (cytosol)
   Genes: WP_025881487.1

13. Nucleoside-triphosphatase (ITP) (NTP10), EC 3.6.1.5
   H2O + ITP => H+ + IDP + Phosphate  (cytosol)
   Genes: WP_027444506.1

14. Nucleoside triphosphate pyrophosphorylase (itp) (NTPP9), EC 3.6.1.8
   H2O + ITP => H+ + IMP + Diphosphate  (cytosol)
   Genes: WP_025882033.1 or WP_081658066.1

15. 5'-nucleotidase (IMP) (NTD11), EC 3.1.3.5
   H2O + IMP => Inosine + Phosphate  (cytosol)
   Genes: WP_036889961.1 or WP_036890112.1

16. Purine-nucleoside phosphorylase (Inosine) (PUNP5), EC 2.4.2.15
   Inosine + Phosphate <=> Hypoxanthine + Alpha-D-Ribose 1-phosphate  (cytosol)
   Genes: WP_025881278.1 or WP_081658022.1

17. Hypoxanthine phosphoribosyltransferase (Hypoxanthine) (HXPRT), EC 2.4.2.8
   Hypoxanthine + 5-Phospho-alpha-D-ribose 1-diphosphate => IMP + Diphosphate  (cytosol)
   Genes: WP_021589208.1

18. Purine-nucleoside phosphorylase (Deoxyinosine) (PUNP6), EC 2.4.2.4
   Deoxyinosine + Phosphate <=> 2-Deoxy-D-ribose 1-phosphate + Hypoxanthine  (cytosol)
   Genes: WP_025881278.1 or WP_081658022.1

19. Deoxyuridine phosphorylase (DURIPP), EC 2.4.2.4
   Deoxyuridine + Phosphate <=> 2-Deoxy-D-ribose 1-phosphate + Uracil  (cytosol)
   Genes: WP_081658022.1

20. Purine-nucleoside phosphorylase (Deoxyadenosine) (PUNP2), EC 2.4.2.1
   Deoxyadenosine + Phosphate <=> 2-Deoxy-D-ribose 1-phosphate + Adenine  (cytosol)
   Genes: WP_025881278.1 or WP_081658022.1

21. Purine-nucleoside phosphorylase (Deoxyguanosine) (PUNP4), EC 2.4.2.4
   Deoxyguanosine + Phosphate <=> 2-Deoxy-D-ribose 1-phosphate + Guanine  (cytosol)
   Genes: WP_025881278.1 or WP_081658022.1

22. Guanine deaminase (GUAD), EC 3.5.4.3
   Guanine + H+ + H2O => Ammonium + Xanthine  (cytosol)
   Genes: WP_021588615.1

23. Purine-nucleoside phosphorylase (Xanthosine) (PUNP7), EC 2.4.2.1
   Phosphate + Xanthosine <=> Alpha-D-Ribose 1-phosphate + Xanthine  (cytosol)
   Genes: WP_025881278.1 or WP_081658022.1

24. Purine-nucleoside phosphorylase (Adenosine) (PUNP1), EC 2.4.2.1
   Adenosine + Phosphate <=> Adenine + Alpha-D-Ribose 1-phosphate  (cytosol)
   Genes: WP_025881278.1 or WP_081658022.1

25. Adenine phosphoribosyltransferase (ADPT), EC 2.4.2.8
   Adenine + 5-Phospho-alpha-D-ribose 1-diphosphate => AMP + Diphosphate  (cytosol)
   Genes: WP_021590751.1

26. Purine-nucleoside phosphorylase (Guanosine) (PUNP3), EC 2.4.2.15
   Guanosine + Phosphate <=> Guanine + Alpha-D-Ribose 1-phosphate  (cytosol)
   Genes: WP_025881278.1 or WP_081658022.1

27. Guanine phosphoribosyltransferase (GUAPRT), EC 2.4.2.8
   Guanine + 5-Phospho-alpha-D-ribose 1-diphosphate => GMP + Diphosphate  (cytosol)
   Genes: WP_021589208.1 or WP_021590751.1

28. Guanylate kinase (GMP:ATP) (GK1), EC 2.7.4.8
   ATP + GMP <=> ADP + GDP  (cytosol)
   Genes: WP_021589964.1

29. 5'-nucleotidase (GMP) (NTD9), EC 3.1.3.5
   GMP + H2O => Guanosine + Phosphate  (cytosol)
   Genes: WP_021589245.1 or WP_036889961.1 or WP_036890112.1

30. Pyrimidine-nucleoside phosphorylase (uracil) (PYNP2r), EC 2.4.2.3
   Phosphate + Uridine <=> Alpha-D-Ribose 1-phosphate + Uracil  (cytosol)
   Genes: WP_025881278.1

31. Uracil phosphoribosyltransferase (UPPRT), EC 2.4.2.9
   5-Phospho-alpha-D-ribose 1-diphosphate + Uracil => Diphosphate + UMP  (cytosol)
   Genes: WP_021589688.1

32. 5'-nucleotidase (UMP) (NTD2), EC 3.1.3.5
   H2O + UMP => Phosphate + Uridine  (cytosol)
   Genes: WP_021589245.1 or WP_036889961.1 or WP_036890112.1

33. Uridine kinase  ATPUridine (URIK1), EC 2.7.1.48
   ATP + Uridine => ADP + H+ + UMP  (cytosol)
   Genes: WP_025879980.1 or WP_025880985.1

34. UMP kinase (UMPK), EC 2.7.4.4
   ATP + UMP <=> ADP + UDP  (cytosol)
   Genes: WP_025880385.1 or WP_025880485.1

35. Uridine kinase (GTP:Uridine) (URIK2), EC 2.7.1.48
   GTP + Uridine => GDP + H+ + UMP  (cytosol)
   Genes: WP_025879980.1 or WP_025880985.1

36. Cytidylate kinase (CMP) (CYTK1), EC 2.7.4.25
   ATP + CMP <=> ADP + CDP  (cytosol)
   Genes: WP_025880485.1

37. Ribonucleoside-diphosphate reductase (CDP) (RNDR3), EC 1.17.4.1
   CDP + Reduced thioredoxin => DCDP + H2O + Oxidized thioredoxin  (cytosol)
   Genes: WP_025881449.1 or WP_036890371.1 or (WP_025881630.1 and WP_027444474.1)

38. Cytidylate kinase (dCMP) (CYTK2), EC 2.7.4.25
   ATP + DCMP <=> ADP + DCDP  (cytosol)
   Genes: WP_025880485.1

39. Diguanylate cyclase (DGUNC)
   2 GTP => 2 Diphosphate + Cyclic diguanosine monophosphate  (cytosol)
   Genes: WP_021588678.1 or WP_025880397.1 or WP_025881105.1 or WP_027444397.1

40. GTP diphosphohydrolase (GTPH1), EC 3.6.1.5
   GTP + 2 H2O => GMP + 2 H+ + 2 Phosphate  (cytosol)
   Genes: WP_025880764.1

41. GTP amine hydrolysis (spontaneous) (GTPHs)
   GTP + H+ + H2O => Ammonium + XTP  (cytosol)
   Genes: none (spontaneous)

42. Nucleoside triphosphate pyrophosphorylase (xtp) (NTPP11), EC 3.6.1.66
   H2O + XTP => H+ + Diphosphate + Xanthosine 5'-phosphate  (cytosol)
   Genes: WP_025882033.1

43. 5'-nucleotidase (XMP) (NTD10), EC 3.1.3.5
   H2O + Xanthosine 5'-phosphate => Phosphate + Xanthosine  (cytosol)
   Genes: WP_021589245.1 or WP_036889961.1 or WP_036890112.1

44. Linear diguanylate phosphodiesterase (LDGUNPD)
   H2O + 5-Phosphoguanylyl(3->5)guanosine => 2 GMP + H+  (cytosol)

45. Nucleoside-diphosphate kinase (ATP:UDP) (NDPK2), EC 2.7.4.6
   ATP + UDP <=> ADP + UTP  (cytosol)

46. Nucleoside triphosphate pyrophosphorylase (utp) (NTPP8), EC 3.6.1.8
   H2O + UTP => H+ + Diphosphate + UMP  (cytosol)
   Genes: WP_081658066.1

47. Ribonucleoside triphosphate reductase  UTP (RNTR4), EC 1.17.4.2
   Reduced thioredoxin + UTP => DUTP + H2O + Oxidized thioredoxin  (cytosol)
   Genes: WP_021589036.1

48. DUTP diphosphatase (DUTPDP), EC 3.6.1.23
   DUTP + H2O => DUMP + H+ + Diphosphate  (cytosol)
   Genes: WP_025882363.1

49. 5'-nucleotidase (dUMP) (NTD1), EC 3.1.3.89
   DUMP + H2O => Deoxyuridine + Phosphate  (cytosol)
   Genes: WP_021589245.1 or WP_036889961.1 or WP_036890112.1

50. Deoxyuridine kinase (ATP:Deoxyuridine) (DURIK1), EC 2.7.1.21
   ATP + Deoxyuridine => ADP + DUMP + H+  (cytosol)
   Genes: WP_021588959.1

51. Thymidylate synthase (TMDS), EC 2.1.1.45
   DUMP + 5,10-Methylenetetrahydrofolate => 7,8-Dihydrofolate + DTMP  (cytosol)
   Genes: WP_025881441.1

52. DTMP kinase (DTMPK), EC 2.7.4.9
   ATP + DTMP <=> ADP + DTDP  (cytosol)

53. Nucleoside-diphosphate kinase (ATP:dTDP) (NDPK4), EC 2.7.4.6
   ATP + DTDP <=> ADP + DTTP  (cytosol)

54. Nucleoside triphosphate pyrophosphorylase (dttp) (NTPP7), EC 3.6.1.19
   DTTP + H2O => DTMP + H+ + Diphosphate  (cytosol)
   Genes: WP_081658066.1

55. 5'-nucleotidase (dTMP) (NTD5), EC 3.1.3.89
   DTMP + H2O => Phosphate + Thymidine  (cytosol)
   Genes: WP_021589245.1 or WP_036889961.1 or WP_036890112.1

56. Thymidine kinase (ATP:thymidine) (TMDK1), EC 2.7.1.21
   ATP + Thymidine => ADP + DTMP + H+  (cytosol)
   Genes: WP_021588959.1

57. Uridylate kinase (dUMP) (URIDK2r), EC 2.7.4.9
   ATP + DUMP <=> ADP + DUDP  (cytosol)
   Genes: WP_025880485.1

58. Nicotinate-nucleotide adenylyltransferase (NNATr), EC 2.7.7.18
   ATP + H+ + Nicotinate D-ribonucleotide <=> Deamino-NAD+ + Diphosphate  (cytosol)
   Genes: WP_025880201.1 or WP_025880939.1

59. 5'-nucleotidase (dIMP) (periplasm) (NTD12pp)
   DIMP + H2O => Deoxyinosine + Phosphate  (periplasm)
   Genes: WP_036889961.1

60. 5'-nucleotidase (dUMP) (NTD1pp), EC 3.1.3.89
   DUMP + H2O => Deoxyuridine + Phosphate  (periplasm)
   Genes: WP_036889961.1

61. 5'-nucleotidase (UMP) (NTD2pp), EC 3.1.3.5
   H2O + UMP => Phosphate + Uridine  (periplasm)
   Genes: WP_036889961.1

62. 5'-nucleotidase (dCMP) (NTD3pp), EC 3.1.3.89
   DCMP + H2O => Deoxycytidine + Phosphate  (periplasm)
   Genes: WP_036889961.1

63. 5'-nucleotidase (CMP) (NTD4), EC 3.1.3.91
   CMP + H2O => Cytidine + Phosphate  (cytosol)
   Genes: WP_021589245.1 or WP_036889961.1 or WP_036890112.1

64. Cytidine deaminase (CYTD), EC 3.5.4.5
   Cytidine + H+ + H2O => Ammonium + Uridine  (cytosol)
   Genes: WP_021589495.1

65. ATP:cytidine 5'-phosphotransferase (CYTDK1), EC 2.7.1.48
   ATP + Cytidine => ADP + CMP + H+  (cytosol)
   Genes: WP_025879980.1

66. Cytidine kinase (GTP) (CYTDK2), EC 2.7.1.48
   Cytidine + GTP => CMP + GDP + H+  (cytosol)
   Genes: WP_025879980.1 or WP_025880985.1

67. 5'-nucleotidase (dAMP) (NTD6pp), EC 3.1.3.89
   DAMP + H2O => Deoxyadenosine + Phosphate  (periplasm)
   Genes: WP_036889961.1

68. 5'-nucleotidase (AMP) (NTD7), EC 3.1.3.5
   AMP + H2O => Adenosine + Phosphate  (cytosol)
   Genes: WP_021589245.1 or WP_036889961.1 or WP_036890112.1

69. Adenosine kinase (ADNK1), EC 2.7.1.74
   Adenosine + ATP => ADP + AMP + H+  (cytosol)
   Genes: WP_021590250.1 or WP_025881487.1 or WP_027444480.1

70. 5'-nucleotidase (dGMP) (NTD8pp), EC 3.1.3.89
   DGMP + H2O => Deoxyguanosine + Phosphate  (periplasm)
   Genes: WP_036889961.1

71. Nucleoside-triphosphatase (GTP) (NTP3), EC 3.6.5.6
   GTP + H2O => GDP + H+ + Phosphate  (cytosol)
   Genes: WP_027444506.1

72. Nucleoside-triphosphatase (CTP) (NTP5), EC 3.6.1.5
   CTP + H2O => CDP + H+ + Phosphate  (cytosol)
   Genes: WP_027444506.1

73. Nucleoside triphosphate pyrophosphorylase (gtp) (NTPP2), EC 3.6.1.8
   GTP + H2O => GMP + H+ + Diphosphate  (cytosol)
   Genes: WP_081658066.1

74. Nucleoside triphosphate pyrophosphorylase (ctp) (NTPP4), EC 3.6.1.8
   CTP + H2O => CMP + H+ + Diphosphate  (cytosol)
   Genes: WP_081658066.1

75. Nucleoside triphosphate pyrophosphorylase (atp) (NTPP6), EC 3.6.1.8
   ATP + H2O => AMP + H+ + Diphosphate  (cytosol)
   Genes: WP_081658066.1

76. Ribonucleoside-diphosphate reductase (ADP) (RNDR1), EC 1.17.4.1
   ADP + Reduced thioredoxin => DADP + H2O + Oxidized thioredoxin  (cytosol)
   Genes: WP_025881449.1 or WP_036890371.1 or (WP_025881630.1 and WP_027444474.1)

77. Deoxyadenylate kinase (DADK), EC 2.7.4.3
   ATP + DAMP <=> ADP + DADP  (cytosol)
   Genes: WP_025880355.1 or WP_025881487.1

78. Ribonucleoside-diphosphate reductase (GDP) (RNDR2), EC 1.17.4.1
   GDP + Reduced thioredoxin => DGDP + H2O + Oxidized thioredoxin  (cytosol)
   Genes: WP_025881449.1 or WP_036890371.1 or (WP_025881630.1 and WP_027444474.1)

79. Deoxyguanylate kinase (dGMP:ATP) (DGK1), EC 2.7.4.8
   ATP + DGMP <=> ADP + DGDP  (cytosol)
   Genes: WP_021589964.1

80. Ribonucleoside-diphosphate reductase (UDP) (RNDR4), EC 1.17.4.1
   Reduced thioredoxin + UDP => DUDP + H2O + Oxidized thioredoxin  (cytosol)
   Genes: WP_025881449.1 or WP_036890371.1 or (WP_025881630.1 and WP_027444474.1)

81. Ribonucleoside triphosphate reductase  ATP (RNTR1), EC 1.17.4.2
   ATP + Reduced thioredoxin => DATP + H2O + Oxidized thioredoxin  (cytosol)
   Genes: WP_021589036.1

82. DATP amine hydrolysis (spontaneous) (DATPHs)
   DATP + H+ + H2O => DITP + Ammonium  (cytosol)
   Genes: none (spontaneous)

83. Nucleoside triphosphate pyrophosphorylase (ditp) (NTPP10), EC 3.6.1.66
   DITP + H2O => DIMP + H+ + Diphosphate  (cytosol)
   Genes: WP_025882033.1 or WP_081658066.1

84. 5'-nucleotidase (dIMP) (NTD12)
   DIMP + H2O => Deoxyinosine + Phosphate  (cytosol)
   Genes: WP_036890112.1

85. Nucleoside triphosphate pyrophosphorylase (datp) (NTPP5), EC 3.6.1.19
   DATP + H2O => DAMP + H+ + Diphosphate  (cytosol)
   Genes: WP_081658066.1

86. 5'-nucleotidase (dAMP) (NTD6), EC 3.1.3.89
   DAMP + H2O => Deoxyadenosine + Phosphate  (cytosol)
   Genes: WP_021589245.1 or WP_036889961.1 or WP_036890112.1

87. Ribonucleoside triphosphate reductase  GTP (RNTR2), EC 1.17.4.2
   GTP + Reduced thioredoxin => DGTP + H2O + Oxidized thioredoxin  (cytosol)
   Genes: WP_021589036.1

88. Nucleoside triphosphate pyrophosphorylase (dgtp) (NTPP1), EC 3.6.1.19
   DGTP + H2O => DGMP + H+ + Diphosphate  (cytosol)
   Genes: WP_081658066.1

89. 5'-nucleotidase (dGMP) (NTD8), EC 3.1.3.89
   DGMP + H2O => Deoxyguanosine + Phosphate  (cytosol)
   Genes: WP_021589245.1 or WP_036889961.1 or WP_036890112.1

90. Nucleoside triphosphate tripolyhydrolase (NTPTP1), EC 3.1.5.1
   DGTP + H2O => Deoxyguanosine + Inorganic triphosphate  (cytosol)
   Genes: WP_025882365.1

91. Ribonucleoside triphosphate reductase  CTP (RNTR3), EC 1.17.4.2
   CTP + Reduced thioredoxin => DCTP + H2O + Oxidized thioredoxin  (cytosol)
   Genes: WP_021589036.1

92. Nucleoside triphosphate pyrophosphorylase (dctp) (NTPP3), EC 3.6.1.65
   DCTP + H2O => DCMP + H+ + Diphosphate  (cytosol)
   Genes: WP_081658066.1

93. 5'-nucleotidase (dCMP) (NTD3), EC 3.1.3.89
   DCMP + H2O => Deoxycytidine + Phosphate  (cytosol)
   Genes: WP_021589245.1 or WP_036889961.1 or WP_036890112.1

94. Deoxycytidine deaminase (DCYTD), EC 3.5.4.5
   Deoxycytidine + H+ + H2O => Deoxyuridine + Ammonium  (cytosol)
   Genes: WP_021589495.1

Genes: WP_027444522.1, WP_025881487.1, WP_021589964.1, WP_021590250.1, WP_027444480.1, WP_021590751.1, WP_027444536.1, WP_021589495.1, WP_025879980.1, WP_025880985.1, WP_025880485.1, WP_025880355.1, WP_021588678.1, WP_025880397.1, WP_025881105.1, WP_027444397.1, WP_021588959.1, WP_081658022.1, WP_025882363.1, WP_025880764.1, WP_021588615.1, WP_021589208.1, WP_025880201.1, WP_025880939.1, WP_021589245.1, WP_036889961.1, WP_036890112.1, WP_027444506.1, WP_081658066.1, WP_025882033.1, WP_025882365.1, WP_025881278.1, WP_025881449.1, WP_036890371.1, WP_025881630.1, WP_027444474.1, WP_021589036.1, WP_025881441.1, WP_025880385.1, WP_021589688.1